Reactions with no subsystem in an organism or community that the file does not name (part 3 of 13)
Subsystem of azospira_genomic (mishakula-group/community_sampling), a genome-scale metabolic model of an organism or community that the file does not name. It holds 112 reactions and 126 genes.

reaction | equation | compartment | EC | gene rule | PMID
(continued) bound + 10 oryzae_rxn05910_oryzae_c0_oryzae_c lower bound + 10 oryzae_rxn05937_oryzae_c0_oryzae_c upper bound + 10 oryzae_rxn05952_oryzae_c0_oryzae_c lower bound + 10 oryzae_rxn05952_oryzae_c0_oryzae_c upper bound + 10 oryzae_rxn05955_oryzae_c0_oryzae_c lower bound + 10 oryzae_rxn05955_oryzae_c0_oryzae_c upper bound + 10 oryzae_SHSL2_oryzae_c lower bound + 10 oryzae_SHSL2_oryzae_c upper bound + 10 oryzae_RE3511C_oryzae_c lower bound + 10 oryzae_rxn06025_oryzae_c0_oryzae_c lower bound + 10 oryzae_rxn06025_oryzae_c0_oryzae_c upper bound + 10 oryzae_HACDp_oryzae_c lower bound + 10 oryzae_HACDp_oryzae_c upper bound + 10 oryzae_rxn06038_oryzae_c0_oryzae_c lower bound + 10 oryzae_rxn06038_oryzae_c0_oryzae_c upper bound + 10 oryzae_RNDR4_oryzae_c lower bound + 10 oryzae_RNDR3_oryzae_c lower bound + 10 oryzae_rxn06106_oryzae_c0_oryzae_c upper bound + 10 oryzae_rxn06108_oryzae_c0_oryzae_c lower bound + 10 oryzae_rxn06208_oryzae_c0_oryzae_c lower bound + 10 oryzae_rxn06208_oryzae_c0_oryzae_c upper bound + 10 oryzae_rxn06216_oryzae_c0_oryzae_c lower bound + 10 oryzae_rxn06216_oryzae_c0_oryzae_c upper bound + 10 oryzae_rxn06252_oryzae_c0_oryzae_c lower bound + 10 oryzae_rxn06252_oryzae_c0_oryzae_c upper bound + 10 oryzae_rxn06253_oryzae_c0_oryzae_c lower bound + 10 oryzae_rxn06253_oryzae_c0_oryzae_c upper bound + 10 oryzae_rxn06256_oryzae_c0_oryzae_c lower bound + 10 oryzae_rxn06256_oryzae_c0_oryzae_c upper bound + 10 oryzae_TYRTRS_oryzae_c lower bound + 10 oryzae_TYRTRS_oryzae_c upper bound + 10 oryzae_rxn06300_oryzae_c0_oryzae_c lower bound + 10 oryzae_rxn06300_oryzae_c0_oryzae_c upper bound + 10 oryzae_rxn06302_oryzae_c0_oryzae_c lower bound + 10 oryzae_rxn06302_oryzae_c0_oryzae_c upper bound + 10 oryzae_rxn06306_oryzae_c0_oryzae_c lower bound + 10 oryzae_rxn06306_oryzae_c0_oryzae_c upper bound + 10 oryzae_rxn06347_oryzae_c0_oryzae_c lower bound + 10 oryzae_rxn06347_oryzae_c0_oryzae_c upper bound + 10 oryzae_RE0066C_oryzae_c lower bound + 10 oryzae_RE0066C_oryzae_c upper bound + 10 oryzae_GCCa_oryzae_c lower bound + 10 oryzae_GCCa_oryzae_c upper bound + 10 oryzae_ARGTRS_oryzae_c lower bound + 10 oryzae_ARGTRS_oryzae_c upper bound + 10 oryzae_ASPTRS_Asn_oryzae_c upper bound + 10 oryzae_ASNTRS_oryzae_c lower bound + 10 oryzae_ASNTRS_oryzae_c upper bound + 10 oryzae_CYSTRS_oryzae_c lower bound + 10 oryzae_CYSTRS_oryzae_c upper bound + 10 oryzae_GLNTRS_oryzae_c lower bound + 10 oryzae_GLNTRS_oryzae_c upper bound + 10 oryzae_HISTRS_oryzae_c lower bound + 10 oryzae_HISTRS_oryzae_c upper bound + 10 oryzae_LEUTRS_oryzae_c lower bound + 10 oryzae_LEUTRS_oryzae_c upper bound + 10 oryzae_METTRS_oryzae_c lower bound + 10 oryzae_METTRS_oryzae_c upper bound + 10 oryzae_PHETRS_oryzae_c lower bound + 10 oryzae_PHETRS_oryzae_c upper bound + 10 oryzae_PROTRS_oryzae_c lower bound + 10 oryzae_PROTRS_oryzae_c upper bound + 10 oryzae_SERTRS_oryzae_c lower bound + 10 oryzae_SERTRS_oryzae_c upper bound + 10 oryzae_THRTRS_oryzae_c lower bound + 10 oryzae_THRTRS_oryzae_c upper bound + 10 oryzae_VALTLh_oryzae_c lower bound + 10 oryzae_VALTLh_oryzae_c upper bound + 10 oryzae_rxn06485_oryzae_c0_oryzae_c lower bound + 10 oryzae_rxn06485_oryzae_c0_oryzae_c upper bound + 10 oryzae_GCCc lower bound + 10 oryzae_GCCc upper bound + 10 oryzae_ACACT6m_oryzae_c lower bound + 10 oryzae_ACACT6m_oryzae_c upper bound + 10 oryzae_GTHPDSOR_oryzae_c lower bound + 10 oryzae_GTHPDSOR_oryzae_c upper bound + 10 oryzae_rxn06556_oryzae_c0_oryzae_c upper bound + 10 oryzae_GLUTRR_oryzae_c upper bound + 10 oryzae_GCCb_oryzae_c upper bound + 10 oryzae_rxn06624_oryzae_c0_oryzae_c lower bound + 10 oryzae_rxn06624_oryzae_c0_oryzae_c upper bound + 10 oryzae_rxn06630_oryzae_c0_oryzae_c lower bound + 10 oryzae_rxn06630_oryzae_c0_oryzae_c upper bound + 10 oryzae_rxn06641_oryzae_c0_oryzae_c lower bound + 10 oryzae_rxn06641_oryzae_c0_oryzae_c upper bound + 10 oryzae_BTNC_oryzae_c upper bound + 10 oryzae_ACCOAC_1_oryzae_c upper bound + 10 oryzae_rxn06698_oryzae_c0_oryzae_c lower bound + 10 oryzae_rxn06698_oryzae_c0_oryzae_c upper bound + 10 oryzae_U23GAAT_oryzae_c lower bound + 10 oryzae_UAGAAT_oryzae_c upper bound + 10 oryzae_rxn06774_oryzae_c0_oryzae_c lower bound + 10 oryzae_rxn06774_oryzae_c0_oryzae_c upper bound + 10 oryzae_HACD6_oryzae_c lower bound + 10 oryzae_rxn06778_oryzae_c0_oryzae_c lower bound + 10 oryzae_rxn06778_oryzae_c0_oryzae_c upper bound + 10 oryzae_rxn06817_oryzae_c0_oryzae_c lower bound + 10 oryzae_rxn06817_oryzae_c0_oryzae_c upper bound + 10 oryzae_rxn06820_oryzae_c0_oryzae_c lower bound + 10 oryzae_rxn06820_oryzae_c0_oryzae_c upper bound + 10 oryzae_rxn06874_oryzae_c0_oryzae_c upper bound + 10 oryzae_rxn06887_oryzae_c0_oryzae_c upper bound + 10 oryzae_rxn06901_oryzae_c0_oryzae_c lower bound + 10 oryzae_rxn06901_oryzae_c0_oryzae_c upper bound + 10 oryzae_ASPTRS_oryzae_c lower bound + 10 oryzae_ASPTRS_oryzae_c upper bound + 10 oryzae_GLUTRS_oryzae_c upper bound + 10 oryzae_CLD_oryzae_p upper bound + 10 oryzae_rxn06979_oryzae_c0_oryzae_c upper bound + 10 oryzae_rxn07243_oryzae_c0_oryzae_c upper bound + 10 oryzae_DAPNH4T_oryzae_c upper bound + 10 oryzae_CBPSam_oryzae_c upper bound + 10 oryzae_UDPKAAT_oryzae_c lower bound + 10 oryzae_UDPKAAT_oryzae_c upper bound + 10 oryzae_rxn07482_oryzae_c0_oryzae_c lower bound + 10 oryzae_rxn07482_oryzae_c0_oryzae_c upper bound + 10 oryzae_rxn07579_oryzae_c0_oryzae_c upper bound + 10 oryzae_CODSCL5BMT_oryzae_c lower bound + 10 oryzae_CODSCL5BMT_oryzae_c upper bound + 10 oryzae_rxn07623_oryzae_c0_oryzae_c lower bound + 10 oryzae_rxn07623_oryzae_c0_oryzae_c upper bound + 10 oryzae_rxn07679_oryzae_c0_oryzae_c lower bound + 10 oryzae_rxn07679_oryzae_c0_oryzae_c upper bound + 10 oryzae_rxn07680_oryzae_c0_oryzae_c lower bound + 10 oryzae_rxn07680_oryzae_c0_oryzae_c upper bound + 10 oryzae_rxn07681_oryzae_c0_oryzae_c lower bound + 10 oryzae_rxn07681_oryzae_c0_oryzae_c upper bound + 10 oryzae_rxn07683_oryzae_c0_oryzae_c lower bound + 10 oryzae_rxn07683_oryzae_c0_oryzae_c upper bound + 10 oryzae_rxn07684_oryzae_c0_oryzae_c lower bound + 10 oryzae_rxn07684_oryzae_c0_oryzae_c upper bound + 10 oryzae_rxn07685_oryzae_c0_oryzae_c lower bound + 10 oryzae_rxn07685_oryzae_c0_oryzae_c upper bound + 10 oryzae_rxn07687_oryzae_c0_oryzae_c lower bound + 10 oryzae_rxn07687_oryzae_c0_oryzae_c upper bound + 10 oryzae_rxn07688_oryzae_c0_oryzae_c lower bound + 10 oryzae_rxn07688_oryzae_c0_oryzae_c upper bound + 10 oryzae_rxn07689_oryzae_c0_oryzae_c lower bound + 10 oryzae_rxn07689_oryzae_c0_oryzae_c upper bound + 10 oryzae_rxn07726_oryzae_c0_oryzae_c lower bound + 10 oryzae_rxn07726_oryzae_c0_oryzae_c upper bound + 10 oryzae_rxn07727_oryzae_c0_oryzae_c lower bound + 10 oryzae_rxn07727_oryzae_c0_oryzae_c upper bound + 10 oryzae_rxn07742_oryzae_c0_oryzae_c lower bound + 10 oryzae_rxn07742_oryzae_c0_oryzae_c upper bound + 10 oryzae_rxn07743_oryzae_c0_oryzae_c lower bound + 10 oryzae_rxn07743_oryzae_c0_oryzae_c upper bound + 10 oryzae_rxn07879_oryzae_c0_oryzae_c lower bound + 10 oryzae_rxn07879_oryzae_c0_oryzae_c upper bound + 10 oryzae_rxn07880_oryzae_c0_oryzae_c lower bound + 10 oryzae_rxn07880_oryzae_c0_oryzae_c upper bound + 10 oryzae_rxn07882_oryzae_c0_oryzae_c lower bound + 10 oryzae_rxn07882_oryzae_c0_oryzae_c upper bound + 10 oryzae_rxn07883_oryzae_c0_oryzae_c lower bound + 10 oryzae_rxn07883_oryzae_c0_oryzae_c upper bound + 10 oryzae_rxn07884_oryzae_c0_oryzae_c lower bound + 10 oryzae_rxn07884_oryzae_c0_oryzae_c upper bound + 10 oryzae_rxn07908_oryzae_c0_oryzae_c lower bound + 10 oryzae_rxn07908_oryzae_c0_oryzae_c upper bound + 10 oryzae_rxn07909_oryzae_c0_oryzae_c lower bound + 10 oryzae_rxn07909_oryzae_c0_oryzae_c upper bound + 10 oryzae_rxn07976_oryzae_c0_oryzae_c upper bound + 10 oryzae_rxn07977_oryzae_c0_oryzae_c upper bound + 10 oryzae_rxn07978_oryzae_c0_oryzae_c upper bound + 10 oryzae_rxn07980_oryzae_c0_oryzae_c upper bound + 10 oryzae_rxn07981_oryzae_c0_oryzae_c lower bound + 10 oryzae_rxn07981_oryzae_c0_oryzae_c upper bound + 10 oryzae_rxn07987_oryzae_c0_oryzae_c lower bound + 10 oryzae_rxn07987_oryzae_c0_oryzae_c upper bound + 10 oryzae_rxn07989_oryzae_c0_oryzae_c lower bound + 10 oryzae_rxn07989_oryzae_c0_oryzae_c upper bound + 10 oryzae_rxn07991_oryzae_c0_oryzae_c lower bound + 10 oryzae_rxn07991_oryzae_c0_oryzae_c upper bound + 10 oryzae_rxn07992_oryzae_c0_oryzae_c lower bound + 10 oryzae_rxn07992_oryzae_c0_oryzae_c upper bound + 10 oryzae_rxn07993_oryzae_c0_oryzae_c lower bound + 10 oryzae_rxn07993_oryzae_c0_oryzae_c upper bound + 10 oryzae_rxn07997_oryzae_c0_oryzae_c upper bound + 10 oryzae_rxn07998_oryzae_c0_oryzae_c upper bound + 10 oryzae_rxn08000_oryzae_c0_oryzae_c upper bound + 10 oryzae_rxn08001_oryzae_c0_oryzae_c upper bound + 10 oryzae_rxn08002_oryzae_c0_oryzae_c upper bound + 10 oryzae_rxn08043_oryzae_c0_oryzae_c upper bound + 10 oryzae_rxn08062_c0 lower bound + 10 oryzae_rxn08062_c0 upper bound + 10 oryzae_AKGDH_oryzae_c upper bound + 10 oryzae_rxn08097_c0 upper bound + 10 oryzae_rxn08111_oryzae_c0_oryzae_c upper bound + 10 oryzae_AMMQLT8_oryzae_c upper bound + 10 oryzae_rxn08131_oryzae_c0_oryzae_c upper bound + 10 oryzae_rxn08141_c0 upper bound + 10 oryzae_rxn08154_c0 upper bound + 10 oryzae_rxn08160_c0 upper bound + 10 oryzae_rxn08168_oryzae_c0_oryzae_c upper bound + 10 oryzae_ATPS4m lower bound + 10 oryzae_ATPS4m upper bound + 10 oryzae_rxn08194_oryzae_c0_oryzae_c lower bound + 10 oryzae_rxn08194_oryzae_c0_oryzae_c upper bound + 10 oryzae_rxn08196_c0 lower bound + 10 oryzae_rxn08196_c0 upper bound + 10 oryzae_CLt3_2pp lower bound + 10 oryzae_CLt3_2pp upper bound + 10 oryzae_rxn08239_c0 upper bound + 10 oryzae_rxn08240_c0 lower bound + 10 oryzae_rxn08240_c0 upper bound + 10 oryzae_rxn08262_c0 lower bound + 10 oryzae_rxn08262_c0 upper bound + 10 oryzae_rxn08270_c0 lower bound + 10 oryzae_rxn08270_c0 upper bound + 10 oryzae_rxn08275_c0 lower bound + 10 oryzae_rxn08275_c0 upper bound + 10 oryzae_rxn08278_c0 lower bound + 10 oryzae_rxn08278_c0 upper bound + 10 oryzae_CYSabc2pp upper bound + 10 oryzae_rxn08288_c0 upper bound + 10 oryzae_rxn08323_c0 lower bound + 10 oryzae_rxn08323_c0 upper bound + 10 oryzae_rxn08335_oryzae_c0_oryzae_c upper bound + 10 oryzae_rxn08352_oryzae_c0_oryzae_c lower bound + 10 oryzae_DMQMT_oryzae_c lower bound + 10 oryzae_DMQMT_oryzae_c upper bound + 10 oryzae_rxn08386_oryzae_c0_oryzae_c lower bound + 10 oryzae_rxn08386_oryzae_c0_oryzae_c upper bound + 10 oryzae_rxn08387_oryzae_c0_oryzae_c lower bound + 10 oryzae_rxn08387_oryzae_c0_oryzae_c upper bound + 10 oryzae_rxn08390_oryzae_c0_oryzae_c lower bound + 10 oryzae_rxn08390_oryzae_c0_oryzae_c upper bound + 10 oryzae_rxn08391_oryzae_c0_oryzae_c lower bound + 10 oryzae_rxn08391_oryzae_c0_oryzae_c upper bound + 10 oryzae_rxn08392_oryzae_c0_oryzae_c upper bound + 10 oryzae_rxn08393_oryzae_c0_oryzae_c lower bound + 10 oryzae_rxn08393_oryzae_c0_oryzae_c upper bound + 10 oryzae_rxn08394_oryzae_c0_oryzae_c lower bound + 10 oryzae_rxn08394_oryzae_c0_oryzae_c upper bound + 10 oryzae_rxn08395_oryzae_c0_oryzae_c lower bound + 10 oryzae_rxn08395_oryzae_c0_oryzae_c upper bound + 10 oryzae_rxn08398_oryzae_c0_oryzae_c lower bound + 10 oryzae_rxn08398_oryzae_c0_oryzae_c upper bound + 10 oryzae_rxn08399_oryzae_c0_oryzae_c lower bound + 10 oryzae_rxn08399_oryzae_c0_oryzae_c upper bound + 10 oryzae_rxn08413_oryzae_c0_oryzae_c lower bound + 10 oryzae_rxn08413_oryzae_c0_oryzae_c upper bound + 10 oryzae_FA100ACPHi_oryzae_c upper bound + 10 oryzae_rxn08434_oryzae_c0_oryzae_c upper bound + 10 oryzae_rxn08438_oryzae_c0_oryzae_c upper bound + 10 oryzae_FACOAE100_oryzae_c upper bound + 10 oryzae_rxn08440_oryzae_c0_oryzae_c upper bound + 10 oryzae_rxn08441_oryzae_c0_oryzae_c upper bound + 10 oryzae_FACOAE180_oryzae_c upper bound + 10 oryzae_rxn08448_c0 upper bound + 10 oryzae_rxn08449_c0 upper bound + 10 oryzae_rxn08450_c0 upper bound + 10 oryzae_rxn08451_c0 upper bound + 10 oryzae_rxn08452_c0 upper bound + 10 oryzae_rxn08453_c0 upper bound + 10 oryzae_rxn08454_c0 upper bound + 10 oryzae_rxn08455_c0 upper bound + 10 oryzae_rxn08456_c0 upper bound + 10 oryzae_rxn08457_c0 upper bound + 10 oryzae_FE2DMT1 lower bound + 10 oryzae_FE2DMT1 upper bound + 10 oryzae_FE2t3pp upper bound + 10 oryzae_rxn08498_c0 lower bound + 10 oryzae_rxn08498_c0 upper bound + 10 oryzae_rxn08528_oryzae_c0_oryzae_c upper bound + 10 oryzae_rxn08535_c0 upper bound + 10 oryzae_GDPDPK_oryzae_c upper bound + 10 oryzae_GLYCK2_oryzae_c upper bound + 10 oryzae_rxn08655_oryzae_c0_oryzae_c upper bound + 10 oryzae_rxn08670_oryzae_c0_oryzae_c lower bound + 10 oryzae_rxn08670_oryzae_c0_oryzae_c upper bound + 10 oryzae_rxn08700_oryzae_c0_oryzae_c upper bound + 10 oryzae_rxn08706_oryzae_c0_oryzae_c upper bound + 10 oryzae_rxn08715_c0 upper bound + 10 oryzae_rxn08733_oryzae_c0_oryzae_c lower bound + 10 oryzae_rxn08733_oryzae_c0_oryzae_c upper bound + 10 oryzae_rxn08752_c0 lower bound + 10 oryzae_rxn08752_c0 upper bound + 10 oryzae_rxn08756_oryzae_c0_oryzae_c upper bound + 10 oryzae_rxn08764_oryzae_c0_oryzae_c lower bound + 10 oryzae_rxn08764_oryzae_c0_oryzae_c upper bound + 10 oryzae_KAS15_oryzae_c upper bound + 10 oryzae_rxn08767_oryzae_c0_oryzae_c upper bound + 10 oryzae_LALGP_oryzae_c lower bound + 10 oryzae_LALGP_oryzae_c upper bound + 10 oryzae_rxn08787_c0 upper bound + 10 oryzae_LYSt2m lower bound + 10 oryzae_LYSt2m upper bound + 10 oryzae_LYSTRS_oryzae_c lower bound + 10 oryzae_LYSTRS_oryzae_c upper bound + 10 oryzae_rxn08892_oryzae_c0_oryzae_c lower bound + 10 oryzae_rxn08892_oryzae_c0_oryzae_c upper bound + 10 oryzae_rxn08893_oryzae_c0_oryzae_c lower bound + 10 oryzae_rxn08893_oryzae_c0_oryzae_c upper bound + 10 oryzae_rxn08894_oryzae_c0_oryzae_c lower bound + 10 oryzae_rxn08894_oryzae_c0_oryzae_c upper bound + 10 oryzae_rxn08900_oryzae_c0_oryzae_c upper bound + 10 oryzae_MG2abc upper bound + 10 oryzae_rxn08971_oryzae_c0_oryzae_c upper bound + 10 oryzae_NADH16 lower bound + 10 oryzae_NADH16 upper bound + 10 oryzae_rxn08974_c0 lower bound + 10 oryzae_rxn08975_oryzae_c0_oryzae_c upper bound + 10 oryzae_rxn08976_oryzae_c0_oryzae_c upper bound + 10 oryzae_rxn08977_oryzae_c0_oryzae_c upper bound + 10 oryzae_rxn08979_oryzae_c0_oryzae_c upper bound + 10 oryzae_rxn08989_c0 upper bound + 10 oryzae_rxn08990_c0 lower bound + 10 oryzae_rxn08990_c0 upper bound + 10 oryzae_rxn09008_c0 lower bound + 10 oryzae_rxn09008_c0 upper bound + 10 oryzae_rxn09010_oryzae_c0_oryzae_c upper bound + 10 oryzae_rxn09011_oryzae_c0_oryzae_c upper bound + 10 oryzae_OCTDPS_oryzae_c upper bound + 10 oryzae_rxn09038_oryzae_c0_oryzae_c upper bound + 10 oryzae_rxn09115_c0 upper bound + 10 oryzae_rxn09171_c0 lower bound + 10 oryzae_rxn09171_c0 upper bound + 10 oryzae_rxn09174_oryzae_c0_oryzae_c lower bound + 10 oryzae_rxn09174_oryzae_c0_oryzae_c upper bound + 10 oryzae_rxn09176_oryzae_c0_oryzae_c upper bound + 10 oryzae_PPNCL2_oryzae_c upper bound + 10 oryzae_rxn09179_oryzae_c0_oryzae_c upper bound + 10 oryzae_rxn09180_oryzae_c0_oryzae_c upper bound + 10 oryzae_rxn09202_oryzae_c0_oryzae_c upper bound + 10 oryzae_rxn09270_c0 upper bound + 10 oryzae_SUCDi_oryzae_c upper bound + 10 oryzae_rxn09288_oryzae_c0_oryzae_c upper bound + 10 oryzae_rxn09295_c0 upper bound + 10 oryzae_ZN2abcpp upper bound + 10 oryzae_ZN2t3pp lower bound + 10 oryzae_ZN2t3pp upper bound + 10 oryzae_rxn09402_oryzae_c0_oryzae_c lower bound + 10 oryzae_rxn09402_oryzae_c0_oryzae_c upper bound + 10 oryzae_FACOAL80_oryzae_c upper bound + 10 oryzae_FACOAL180_oryzae_c upper bound + 10 oryzae_rxn09452_oryzae_c0_oryzae_c upper bound + 10 oryzae_rxn09453_oryzae_c0_oryzae_c upper bound + 10 oryzae_rxn09456_oryzae_c0_oryzae_c upper bound + 10 oryzae_rxn09475_oryzae_c0_oryzae_c upper bound + 10 oryzae_rxn09476_oryzae_c0_oryzae_c upper bound + 10 oryzae_rxn09477_oryzae_c0_oryzae_c upper bound + 10 oryzae_rxn09478_oryzae_c0_oryzae_c upper bound + 10 oryzae_rxn09479_oryzae_c0_oryzae_c upper bound + 10 oryzae_NTP4_oryzae_c upper bound + 10 oryzae_rxn09657_c0 lower bound + 10 oryzae_rxn09657_c0 upper bound + 10 oryzae_MALTt2 lower bound + 10 oryzae_MALTt2 upper bound + 10 oryzae_rxn09678_c0 lower bound + 10 oryzae_rxn09678_c0 upper bound + 10 oryzae_rxn09681_c0 lower bound + 10 oryzae_rxn09681_c0 upper bound + 10 oryzae_CYSt2r lower bound + 10 oryzae_CYSt2r upper bound + 10 oryzae_rxn09731_c0 lower bound + 10 oryzae_rxn09882_oryzae_c0_oryzae_c lower bound + 10 oryzae_rxn09882_oryzae_c0_oryzae_c upper bound + 10 oryzae_rxn09948_oryzae_c0_oryzae_c upper bound + 10 oryzae_rxn09953_oryzae_c0_oryzae_c upper bound + 10 oryzae_ALDD10_oryzae_c lower bound + 10 oryzae_ALDD10_oryzae_c upper bound + 10 oryzae_rxn09958_oryzae_c0_oryzae_c lower bound + 10 oryzae_rxn09958_oryzae_c0_oryzae_c upper bound + 10 oryzae_rxn09960_oryzae_c0_oryzae_c lower bound + 10 oryzae_rxn09960_oryzae_c0_oryzae_c upper bound + 10 oryzae_rxn09972_oryzae_c0_oryzae_c lower bound + 10 oryzae_rxn09972_oryzae_c0_oryzae_c upper bound + 10 oryzae_rxn09973_oryzae_c0_oryzae_c lower bound + 10 oryzae_rxn09973_oryzae_c0_oryzae_c upper bound + 10 oryzae_rxn09974_oryzae_c0_oryzae_c lower bound + 10 oryzae_rxn09974_oryzae_c0_oryzae_c upper bound + 10 oryzae_ALDD8_oryzae_c lower bound + 10 oryzae_ALDD8_oryzae_c upper bound + 10 oryzae_rxn09977_oryzae_c0_oryzae_c lower bound + 10 oryzae_rxn09977_oryzae_c0_oryzae_c upper bound + 10 oryzae_rxn10019_oryzae_c0_oryzae_c lower bound + 10 oryzae_rxn10019_oryzae_c0_oryzae_c upper bound + 10 oryzae_rxn10020_oryzae_c0_oryzae_c lower bound + 10 oryzae_rxn10020_oryzae_c0_oryzae_c upper bound + 10 oryzae_rxn10021_oryzae_c0_oryzae_c lower bound + 10 oryzae_rxn10021_oryzae_c0_oryzae_c upper bound + 10 oryzae_rxn10044_c0 lower bound + 10 oryzae_rxn10044_c0 upper bound + 10 oryzae_rxn10053_oryzae_c0_oryzae_c upper bound + 10 oryzae_rxn10056_oryzae_c0_oryzae_c upper bound + 10 oryzae_rxn10057_oryzae_c0_oryzae_c upper bound + 10 oryzae_rxn10058_oryzae_c0_oryzae_c upper bound + 10 oryzae_rxn10059_oryzae_c0_oryzae_c upper bound + 10 oryzae_rxn10060_oryzae_c0_oryzae_c upper bound + 10 oryzae_rxn10091_oryzae_c0_oryzae_c upper bound + 10 oryzae_rxn10124_c0 upper bound + 10 oryzae_rxn10138_c0 upper bound + 10 oryzae_rxn10232_oryzae_c0_oryzae_c lower bound + 10 oryzae_rxn10232_oryzae_c0_oryzae_c upper bound + 10 oryzae_rxn10233_oryzae_c0_oryzae_c lower bound + 10 oryzae_rxn10233_oryzae_c0_oryzae_c upper bound + 10 oryzae_rxn10234_oryzae_c0_oryzae_c lower bound + 10 oryzae_rxn10234_oryzae_c0_oryzae_c upper bound + 10 oryzae_rxn10235_oryzae_c0_oryzae_c lower bound + 10 oryzae_rxn10235_oryzae_c0_oryzae_c upper bound + 10 oryzae_rxn10236_oryzae_c0_oryzae_c lower bound + 10 oryzae_rxn10236_oryzae_c0_oryzae_c upper bound + 10 oryzae_rxn10237_oryzae_c0_oryzae_c lower bound + 10 oryzae_rxn10237_oryzae_c0_oryzae_c upper bound + 10 oryzae_rxn10344_c0 upper bound + 10 oryzae_CA2abc upper bound + 10 oryzae_rxn10453_c0 upper bound + 10 oryzae_rxn10481_c0 upper bound + 10 oryzae_rxn10506_oryzae_c0_oryzae_c upper bound + 10 oryzae_rxn10559_c0 lower bound + 10 oryzae_rxn10559_c0 upper bound + 10 oryzae_rxn10578_c0 upper bound + 10 oryzae_NTP2_oryzae_c upper bound + 10 oryzae_NTP6_oryzae_c upper bound + 10 oryzae_rxn10619_oryzae_c0_oryzae_c upper bound + 10 oryzae_DPPS_oryzae_c upper bound + 10 oryzae_NAKtr lower bound + 10 oryzae_NAKtr upper bound + 10 oryzae_rxn10822_c0 upper bound + 10 oryzae_rxn10832_c0 lower bound + 10 oryzae_rxn10832_c0 upper bound + 10 oryzae_rxn10860_c0 upper bound + 10 oryzae_rxn10883_c0 upper bound + 10 oryzae_rxn10901_c0 upper bound + 10 oryzae_rxn10985_oryzae_c0_oryzae_c upper bound + 10 oryzae_rxn10995_oryzae_c0_oryzae_c upper bound + 10 oryzae_rxn11007_oryzae_c0_oryzae_c lower bound + 10 oryzae_rxn11007_oryzae_c0_oryzae_c upper bound + 10 oryzae_rxn11132_oryzae_c0_oryzae_c upper bound + 10 oryzae_rxn11152_oryzae_c0_oryzae_c lower bound + 10 oryzae_rxn11152_oryzae_c0_oryzae_c upper bound + 10 oryzae_rxn11158_c0 upper bound + 10 oryzae_rxn11208_oryzae_c0_oryzae_c lower bound + 10 oryzae_rxn11208_oryzae_c0_oryzae_c upper bound + 10 oryzae_rxn11245_oryzae_c0_oryzae_c upper bound + 10 oryzae_rxn11268_c0 lower bound + 10 oryzae_rxn11334_c0 lower bound + 10 oryzae_rxn11334_c0 upper bound + 10 oryzae_rxn11381_oryzae_c0_oryzae_c lower bound + 10 oryzae_rxn11381_oryzae_c0_oryzae_c upper bound + 10 oryzae_rxn11551_oryzae_c0_oryzae_c lower bound + 10 oryzae_rxn11551_oryzae_c0_oryzae_c upper bound + 10 oryzae_GALOR_oryzae_c lower bound + 10 oryzae_GALOR_oryzae_c upper bound + 10 oryzae_rxn11569_oryzae_c0_oryzae_c lower bound + 10 oryzae_rxn11569_oryzae_c0_oryzae_c upper bound + 10 oryzae_rxn11577_oryzae_c0_oryzae_c lower bound + 10 oryzae_rxn11577_oryzae_c0_oryzae_c upper bound + 10 oryzae_rxn11584_oryzae_c0_oryzae_c lower bound + 10 oryzae_rxn11584_oryzae_c0_oryzae_c upper bound + 10 oryzae__6MPURPRT_oryzae_c lower bound + 10 oryzae__6MPURPRT_oryzae_c upper bound + 10 oryzae__6TINS5MPOR_oryzae_c lower bound + 10 oryzae__6TINS5MPOR_oryzae_c upper bound + 10 oryzae_rxn11771_oryzae_c0_oryzae_c upper bound + 10 oryzae__6TXAN5MPAML_oryzae_c upper bound + 10 oryzae_TGUAPRT_oryzae_c lower bound + 10 oryzae_TGUAPRT_oryzae_c upper bound + 10 oryzae_rxn11809_oryzae_c0_oryzae_c lower bound + 10 oryzae_rxn11809_oryzae_c0_oryzae_c upper bound + 10 oryzae_rxn11810_oryzae_c0_oryzae_c lower bound + 10 oryzae_rxn11810_oryzae_c0_oryzae_c upper bound + 10 oryzae_rxn11811_oryzae_c0_oryzae_c lower bound + 10 oryzae_rxn11811_oryzae_c0_oryzae_c upper bound + 10 oryzae_rxn11834_oryzae_c0_oryzae_c lower bound + 10 oryzae_rxn11834_oryzae_c0_oryzae_c upper bound + 10 oryzae_rxn11835_oryzae_c0_oryzae_c lower bound + 10 oryzae_rxn11835_oryzae_c0_oryzae_c upper bound + 10 oryzae_rxn11838_oryzae_c0_oryzae_c lower bound + 10 oryzae_rxn11838_oryzae_c0_oryzae_c upper bound + 10 oryzae_rxn11896_oryzae_c0_oryzae_c lower bound + 10 oryzae_rxn11896_oryzae_c0_oryzae_c upper bound + 10 oryzae_rxn11933_oryzae_c0_oryzae_c upper bound + 10 oryzae_rxn11937_oryzae_c0_oryzae_c lower bound + 10 oryzae_rxn11943_oryzae_c0_oryzae_c lower bound + 10 oryzae_rxn11943_oryzae_c0_oryzae_c upper bound + 10 oryzae_rxn11946_oryzae_c0_oryzae_c lower bound + 10 oryzae_rxn11946_oryzae_c0_oryzae_c upper bound + 10 oryzae_rxn12003_oryzae_c0_oryzae_c lower bound + 10 oryzae_rxn12003_oryzae_c0_oryzae_c upper bound + 10 oryzae_rxn12193_oryzae_c0_oryzae_c lower bound + 10 oryzae_rxn12193_oryzae_c0_oryzae_c upper bound + 10 oryzae_rxn12204_oryzae_c0_oryzae_c lower bound + 10 oryzae_rxn12204_oryzae_c0_oryzae_c upper bound + 10 oryzae_rxn12220_oryzae_c0_oryzae_c upper bound + 10 oryzae_rxn12364_c0 lower bound + 10 oryzae_rxn12364_c0 upper bound + 10 oryzae_rxn12368_c0 lower bound + 10 oryzae_rxn12368_c0 upper bound + 10 oryzae_rxn12423_c0 lower bound + 10 oryzae_rxn12423_c0 upper bound + 10 oryzae_rxn12427_c0 lower bound + 10 oryzae_rxn12427_c0 upper bound + 10 oryzae_rxn12435_c0 lower bound + 10 oryzae_rxn12435_c0 upper bound + 10 oryzae_rxn12440_c0 lower bound + 10 oryzae_rxn12440_c0 upper bound + 10 oryzae_rxn12446_c0 lower bound + 10 oryzae_rxn12446_c0 upper bound + 10 oryzae_rxn12494_c0 upper bound + 10 oryzae_rxn12504_c0 upper bound + 10 oryzae_PNTK_oryzae_c upper bound + 10 oryzae_PPNCL3_oryzae_c upper bound + 10 oryzae_rxn12554_c0 lower bound + 10 oryzae_rxn12554_c0 upper bound + 10 oryzae_rxn12562_c0 lower bound + 10 oryzae_rxn12562_c0 upper bound + 10 oryzae_rxn12574_c0 lower bound + 10 oryzae_rxn12574_c0 upper bound + 10 oryzae_rxn12633_oryzae_c0_oryzae_c upper bound + 10 oryzae_rxn12635_oryzae_c0_oryzae_c upper bound + 10 oryzae_rxn12637_oryzae_c0_oryzae_c upper bound + 10 oryzae_rxn12639_oryzae_c0_oryzae_c upper bound + 10 oryzae_rxn12641_oryzae_c0_oryzae_c upper bound + 10 oryzae_rxn12642_oryzae_c0_oryzae_c upper bound + 10 oryzae_rxn12643_oryzae_c0_oryzae_c upper bound + 10 oryzae_rxn12646_oryzae_c0_oryzae_c upper bound + 10 oryzae_THFOR2_oryzae_c upper bound + 10 oryzae_rxn12681_oryzae_c0_oryzae_c lower bound + 10 oryzae_rxn12681_oryzae_c0_oryzae_c upper bound + 10 oryzae_rxn12707_oryzae_c0_oryzae_c lower bound + 10 oryzae_rxn12707_oryzae_c0_oryzae_c upper bound + 10 oryzae_rxn12750_c0 upper bound + 10 oryzae_rxn12767_oryzae_c0_oryzae_c lower bound + 10 oryzae_rxn12767_oryzae_c0_oryzae_c upper bound + 10 oryzae_rxn12768_oryzae_c0_oryzae_c lower bound + 10 oryzae_rxn12768_oryzae_c0_oryzae_c upper bound + 10 oryzae_rxn12769_oryzae_c0_oryzae_c lower bound + 10 oryzae_rxn12769_oryzae_c0_oryzae_c upper bound + 10 oryzae_rxn12770_oryzae_c0_oryzae_c lower bound + 10 oryzae_rxn12770_oryzae_c0_oryzae_c upper bound + 10 oryzae_rxn12771_oryzae_c0_oryzae_c lower bound + 10 oryzae_rxn12771_oryzae_c0_oryzae_c upper bound + 10 oryzae_ADPT2_oryzae_c lower bound + 10 oryzae_ADPT2_oryzae_c upper bound + 10 oryzae_rxn12811_c0 lower bound + 10 oryzae_rxn12811_c0 upper bound + 10 oryzae_rxn13186_oryzae_c0_oryzae_c lower bound + 10 oryzae_rxn13186_oryzae_c0_oryzae_c upper bound + 10 oryzae_rxn13301_c0 upper bound + 10 oryzae_rxn13314_c0 upper bound + 10 oryzae_rxn13360_c0 lower bound + 10 oryzae_rxn13360_c0 upper bound + 10 oryzae_rxn13419_oryzae_c0_oryzae_c lower bound + 10 oryzae_rxn13419_oryzae_c0_oryzae_c upper bound + 10 oryzae_rxn13450_oryzae_c0_oryzae_c lower bound + 10 oryzae_rxn13450_oryzae_c0_oryzae_c upper bound + 10 oryzae_rxn13686_c0 lower bound + 10 oryzae_rxn13686_c0 upper bound + 10 oryzae_CYOO upper bound + 10 oryzae_CYOO2pp upper bound + 10 oryzae_rxn13690_oryzae_c0_oryzae_c upper bound + 10 oryzae_rxn13691_oryzae_c0_oryzae_c upper bound + 10 oryzae_rxn13706_c0 lower bound + 10 oryzae_rxn13706_c0 upper bound + 10 oryzae_rxn13727_c0 upper bound + 10 oryzae_rxn13729_c0 lower bound + 10 oryzae_rxn13729_c0 upper bound + 10 oryzae_rxn13741_oryzae_c0_oryzae_c upper bound + 10 oryzae_rxn13753_c0 upper bound + 10 oryzae_ASO4rt2rpp lower bound + 10 oryzae_ASO4rt2rpp upper bound + 10 oryzae_rxn13773_oryzae_c0_oryzae_c lower bound + 10 oryzae_rxn13773_oryzae_c0_oryzae_c upper bound + 10 oryzae_rxn13788_oryzae_c0_oryzae_c upper bound + 10 oryzae_rxn13794_c0 upper bound + 10 oryzae_rxn13849_c0 upper bound + 10 oryzae_rxn14029_oryzae_c0_oryzae_c lower bound + 10 oryzae_rxn14029_oryzae_c0_oryzae_c upper bound + 10 oryzae_rxn14042_oryzae_c0_oryzae_c lower bound + 10 oryzae_rxn14042_oryzae_c0_oryzae_c upper bound + 10 oryzae_rxn14044_oryzae_c0_oryzae_c lower bound + 10 oryzae_rxn14044_oryzae_c0_oryzae_c upper bound + 10 oryzae_rxn14054_oryzae_c0_oryzae_c lower bound + 10 oryzae_rxn14054_oryzae_c0_oryzae_c upper bound + 10 oryzae_rxn14089_oryzae_c0_oryzae_c lower bound + 10 oryzae_rxn14089_oryzae_c0_oryzae_c upper bound + 10 oryzae_THFOR1_oryzae_c lower bound + 10 oryzae_rxn14123_oryzae_c0_oryzae_c lower bound + 10 oryzae_rxn14123_oryzae_c0_oryzae_c upper bound + 10 oryzae_rxn14167_oryzae_c0_oryzae_c upper bound + 10 oryzae_rxn14246_oryzae_c0_oryzae_c lower bound + 10 oryzae_rxn14246_oryzae_c0_oryzae_c upper bound + 10 oryzae_rxn14274_oryzae_c0_oryzae_c lower bound + 10 oryzae_rxn14274_oryzae_c0_oryzae_c upper bound + 10 oryzae_rxn14311_oryzae_c0_oryzae_c lower bound + 10 oryzae_rxn14311_oryzae_c0_oryzae_c upper bound + 10 oryzae_rxn14359_oryzae_c0_oryzae_c lower bound + 10 oryzae_rxn14359_oryzae_c0_oryzae_c upper bound + 10 oryzae_rxn15003_oryzae_c0_oryzae_c lower bound + 10 oryzae_rxn15003_oryzae_c0_oryzae_c upper bound + 10 oryzae_rxn15004_oryzae_c0_oryzae_c lower bound + 10 oryzae_rxn15004_oryzae_c0_oryzae_c upper bound + 10 oryzae_rxn15005_oryzae_c0_oryzae_c upper bound + 10 oryzae_rxn15018_oryzae_c0_oryzae_c upper bound + 10 oryzae_rxn15021_oryzae_c0_oryzae_c lower bound + 10 oryzae_rxn15022_oryzae_c0_oryzae_c upper bound + 10 oryzae_rxn15023_oryzae_c0_oryzae_c upper bound + 10 oryzae_rxn15045_oryzae_c0_oryzae_c lower bound + 10 oryzae_rxn15045_oryzae_c0_oryzae_c upper bound + 10 oryzae_rxn15046_oryzae_c0_oryzae_c lower bound + 10 oryzae_rxn15046_oryzae_c0_oryzae_c upper bound + 10 oryzae_rxn15058_oryzae_c0_oryzae_c upper bound + 10 oryzae_rxn15059_oryzae_c0_oryzae_c upper bound + 10 oryzae_rxn15063_oryzae_c0_oryzae_c upper bound + 10 oryzae_rxn15064_oryzae_c0_oryzae_c lower bound + 10 oryzae_rxn15064_oryzae_c0_oryzae_c upper bound + 10 oryzae_rxn15065_oryzae_c0_oryzae_c upper bound + 10 oryzae_rxn15066_oryzae_c0_oryzae_c upper bound + 10 oryzae_rxn15072_oryzae_c0_oryzae_c lower bound + 10 oryzae_rxn15072_oryzae_c0_oryzae_c upper bound + 10 oryzae_rxn15081_oryzae_c0_oryzae_c upper bound + 10 oryzae_rxn15084_oryzae_c0_oryzae_c upper bound + 10 oryzae_rxn15094_oryzae_c0_oryzae_c upper bound + 10 oryzae_rxn15108_oryzae_c0_oryzae_c upper bound + 10 oryzae_rxn15114_oryzae_c0_oryzae_c lower bound + 10 oryzae_rxn15114_oryzae_c0_oryzae_c upper bound + 10 oryzae_rxn15115_oryzae_c0_oryzae_c lower bound + 10 oryzae_rxn15115_oryzae_c0_oryzae_c upper bound + 10 oryzae_rxn15116_oryzae_c0_oryzae_c lower bound + 10 oryzae_rxn15116_oryzae_c0_oryzae_c upper bound + 10 oryzae_rxn15118_oryzae_c0_oryzae_c lower bound + 10 oryzae_rxn15118_oryzae_c0_oryzae_c upper bound + 10 oryzae_rxn15122_oryzae_c0_oryzae_c lower bound + 10 oryzae_rxn15122_oryzae_c0_oryzae_c upper bound + 10 oryzae_rxn15123_oryzae_c0_oryzae_c lower bound + 10 oryzae_rxn15123_oryzae_c0_oryzae_c upper bound + 10 oryzae_rxn15126_oryzae_c0_oryzae_c lower bound + 10 oryzae_rxn15126_oryzae_c0_oryzae_c upper bound + 10 oryzae_rxn15127_oryzae_c0_oryzae_c lower bound + 10 oryzae_rxn15127_oryzae_c0_oryzae_c upper bound + 10 oryzae_rxn15148_oryzae_c0_oryzae_c upper bound + 10 oryzae_rxn15149_oryzae_c0_oryzae_c upper bound + 10 oryzae_rxn15150_oryzae_c0_oryzae_c upper bound + 10 oryzae_rxn15161_oryzae_c0_oryzae_c lower bound + 10 oryzae_rxn15161_oryzae_c0_oryzae_c upper bound + 10 oryzae_rxn15166_oryzae_c0_oryzae_c upper bound + 10 oryzae_rxn15167_oryzae_c0_oryzae_c lower bound + 10 oryzae_rxn15167_oryzae_c0_oryzae_c upper bound + 10 oryzae_rxn15171_oryzae_c0_oryzae_c lower bound + 10 oryzae_rxn15171_oryzae_c0_oryzae_c upper bound + 10 oryzae_rxn15172_oryzae_c0_oryzae_c lower bound + 10 oryzae_rxn15172_oryzae_c0_oryzae_c upper bound + 10 oryzae_rxn15173_oryzae_c0_oryzae_c upper bound + 10 oryzae_rxn15174_oryzae_c0_oryzae_c upper bound + 10